bin17.mdl (vicru93/Community-scale-metabolic-modelling-in-AD): Glycerophospholipid metabolism
Organism: an organism or community that the file does not name
67 reactions and 14 genes.
The model file names no subsystems; reactions are grouped by the subsystem or pathway that their identifiers have in BiGG, VMH, KEGG or MetaCyc, so a group may be only a fragment of its pathway.

- H2O + 1-Acyl-sn-glycero-3-phosphoethanolamine hexadec-9-enoyl ⇌ H+ + Glycerophosphoethanolamine + hexadecenoate in the cytosol. Lysophospholipase L1 (2-acylglycerophosphoethanolamine, n-C16:1) (periplasm) (EC 3.1.1.5), encoded by bin17.fa_assembly.RAST.CDS.1692 and bin17.fa_assembly.RAST.CDS.2215.
- H2O + 2-Acyl-sn-glycero-3-phosphoethanolamine dodecanoyl ⇌ H+ + Glycerophosphoethanolamine + ddca in the cytosol. Lysophospholipase L2 (2-acylglycerophosphoethanolamine, n-C12:0) (EC 3.1.1.5), encoded by bin17.fa_assembly.RAST.CDS.1692 and bin17.fa_assembly.RAST.CDS.2215.
- H2O + L-2-Lysophosphatidylethanolamine ⇌ H+ + Glycerophosphoethanolamine + octadecenoate in the cytosol. Lysophospholipase L1 (2-acylglycerophosphoethanolamine, n-C18:1) (periplasm) (EC 3.1.1.5), encoded by bin17.fa_assembly.RAST.CDS.1692 and bin17.fa_assembly.RAST.CDS.2215.
- H2O + 2-Acyl-sn-glycero-3-phosphoethanolamine (n-C16:0) ⇌ H+ + Palmitate + Glycerophosphoethanolamine in the cytosol. Lysophospholipase L2 (2-acylglycerophosphoethanolamine, n-C16:0) (EC 3.1.1.5), encoded by bin17.fa_assembly.RAST.CDS.1692 and bin17.fa_assembly.RAST.CDS.2215.
- H2O + 1-hexadecanoyl-sn-glycerol 3-phosphate ⇌ 2 H+ + Glycerol-3-phosphate + Palmitate in the cytosol. Lysophospholipase L1 (2-acylglycerophosphotidate, n-C16:0) (periplasm) (EC 3.1.1.5), encoded by bin17.fa_assembly.RAST.CDS.1692 and bin17.fa_assembly.RAST.CDS.2215.
- H2O + 2-dodecanoyl-sn-glycerol 3-phosphate ⇌ 2 H+ + Glycerol-3-phosphate + ddca in the cytosol. Lysophospholipase L2 (2-acylglycerophosphotidate, n-C12:0) (EC 3.1.1.5), encoded by bin17.fa_assembly.RAST.CDS.1692 and bin17.fa_assembly.RAST.CDS.2215.
- H2O + 1-dodecanoyl-sn-glycerol 3-phosphate ⇌ H+ + Glycerol-3-phosphate + ddca in the cytosol. Lysophospholipase L1 (2-acylglycerophosphotidate, n-C12:0) (periplasm) (EC 3.1.1.5), encoded by bin17.fa_assembly.RAST.CDS.1692 and bin17.fa_assembly.RAST.CDS.2215.
- H2O + 2-octadec-11-enoyl-sn-glycerol 3-phosphate ⇌ 2 H+ + Glycerol-3-phosphate + octadecenoate in the cytosol. Lysophospholipase L2 (2-acylglycerophosphotidate, n-C18:1) (EC 3.1.1.5), encoded by bin17.fa_assembly.RAST.CDS.1692 and bin17.fa_assembly.RAST.CDS.2215.
- H2O + 1-octadec-11-enoyl-sn-glycerol 3-phosphate ⇌ 2 H+ + Glycerol-3-phosphate + octadecenoate in the cytosol. Lysophospholipase L1 (2-acylglycerophosphotidate, n-C18:1) (periplasm) (EC 3.1.1.5), encoded by bin17.fa_assembly.RAST.CDS.1692 and bin17.fa_assembly.RAST.CDS.2215.
- NADP + Glycerol-3-phosphate ⇌ NADPH + H+ + Glycerone-phosphate in the cytosol. sn-Glycerol-3-phosphate:NADP+ 2-oxidoreductase (EC 1.1.1.94), encoded by bin17.fa_assembly.RAST.CDS.1583_mRNA and bin17.fa_assembly.RAST.CDS.1583.
- NAD + Glycerol-3-phosphate ⇌ NADH + H+ + Glycerone-phosphate in the cytosol. sn-Glycerol-3-phosphate:NAD+ 2-oxidoreductase (EC 1.1.1.94, 1.1.1.8), encoded by bin17.fa_assembly.RAST.CDS.1583_mRNA and bin17.fa_assembly.RAST.CDS.1583.
- Glycerol-3-phosphate + CDP-1,2-dihexadecanoylglycerol ⇌ CMP + Phosphatidylglycerophosphate dihexadecanoyl in the cytosol. Phosphatidylglycerol synthase (n-C16:0) (EC 2.7.8.5), encoded by bin17.fa_assembly.RAST.CDS.549_mRNA and bin17.fa_assembly.RAST.CDS.549.
- Glycerol-3-phosphate + CDP-1,2-dioctadec-11-enoylglycerol ⇌ CMP + Phosphatidylglycerophosphate dioctadec-11-enoyl in the cytosol. Phosphatidylglycerol synthase (n-C18:1) (EC 2.7.8.5), encoded by bin17.fa_assembly.RAST.CDS.549_mRNA and bin17.fa_assembly.RAST.CDS.549.
- H2O + 2-octadecanoyl-sn-glycerol 3-phosphate ⇌ 2 H+ + Glycerol-3-phosphate + ocdca in the cytosol. Lysophospholipase L2 (2-acylglycerophosphotidate, n-C18:0) (EC 3.1.1.5), encoded by bin17.fa_assembly.RAST.CDS.1692 and bin17.fa_assembly.RAST.CDS.2215.
- H2O + 1-octadecanoyl-sn-glycerol 3-phosphate ⇌ H+ + Glycerol-3-phosphate + ocdca in the cytosol. Lysophospholipase L1 (2-acylglycerophosphotidate, n-C18:0) (periplasm) (EC 3.1.1.5), encoded by bin17.fa_assembly.RAST.CDS.1692 and bin17.fa_assembly.RAST.CDS.2215.
- H2O + 2-hexadec-9-enoyl-sn-glycerol 3-phosphate ⇌ 2 H+ + Glycerol-3-phosphate + hexadecenoate in the cytosol. Lysophospholipase L2 (2-acylglycerophosphotidate, n-C16:1) (EC 3.1.1.5), encoded by bin17.fa_assembly.RAST.CDS.1692 and bin17.fa_assembly.RAST.CDS.2215.
- Glycerol-3-phosphate + Dodecanoyl-ACP → ACP + 1-dodecanoyl-sn-glycerol 3-phosphate in the cytosol. glycerol-3-phosphate acyltransferase (C12:0) (EC 2.3.1.15), encoded by bin17.fa_assembly.RAST.CDS.198 and bin17.fa_assembly.RAST.CDS.568_mRNA and bin17.fa_assembly.RAST.CDS.568 and bin17.fa_assembly.RAST.CDS.198_mRNA.
- Glycerol-3-phosphate + CDP-1,2-dioctadecanoylglycerol ⇌ CMP + Phosphatidylglycerophosphate dioctadecanoyl in the cytosol. Phosphatidylglycerol synthase (n-C18:0) (EC 2.7.8.5), encoded by bin17.fa_assembly.RAST.CDS.549_mRNA and bin17.fa_assembly.RAST.CDS.549.
- H2O + Phosphatidylglycerophosphate dioctadecanoyl → Phosphate + H+ + Phosphatidylglycerol dioctadecanoyl in the cytosol. phosphatidylglycerol phosphate phosphatase (n-C18:0) (EC 3.1.3.27), no gene assigned.
- H2O + 2-hexadecanoyl-sn-glycerol 3-phosphate ⇌ 2 H+ + Glycerol-3-phosphate + Palmitate in the cytosol. Lysophospholipase L2 (2-acylglycerophosphotidate, n-C16:0) (EC 3.1.1.5), encoded by bin17.fa_assembly.RAST.CDS.1692 and bin17.fa_assembly.RAST.CDS.2215.
- Glycerol-3-phosphate + CDP-1,2-ditetradec-7-enoylglycerol ⇌ CMP + Phosphatidylglycerophosphate ditetradec-7-enoyl in the cytosol. Phosphatidylglycerol synthase (n-C14:1) (EC 2.7.8.5), encoded by bin17.fa_assembly.RAST.CDS.549_mRNA and bin17.fa_assembly.RAST.CDS.549.
- H2O + 2-tetradecanoyl-sn-glycerol 3-phosphate ⇌ 2 H+ + Glycerol-3-phosphate + Myristic acid in the cytosol. Lysophospholipase L2 (2-acylglycerophosphotidate, n-C14:0) (EC 3.1.1.5), encoded by bin17.fa_assembly.RAST.CDS.1692 and bin17.fa_assembly.RAST.CDS.2215.
- 2 H+ + Glycerol-3-phosphate + Tetradecenoyl-ACP → ACP + 1-tetradec-7-enoyl-sn-glycerol 3-phosphate in the cytosol. glycerol-3-phosphate acyltransferase (C14:1) (EC 2.3.1.15), encoded by bin17.fa_assembly.RAST.CDS.198 and bin17.fa_assembly.RAST.CDS.568_mRNA and bin17.fa_assembly.RAST.CDS.568 and bin17.fa_assembly.RAST.CDS.198_mRNA.
- H2O + 1-tetradec-7-enoyl-sn-glycerol 3-phosphate → 2 H+ + Glycerol-3-phosphate + tetradecenoate in the cytosol. Lysophospholipase L1 (2-acylglycerophosphotidate, n-C14:1) (periplasm) (EC 3.1.1.5), encoded by bin17.fa_assembly.RAST.CDS.1692 and bin17.fa_assembly.RAST.CDS.2215.
- Glycerol-3-phosphate + CDP-1,2-ditetradecanoylglycerol ⇌ CMP + Phosphatidylglycerophosphate ditetradecanoyl in the cytosol. Phosphatidylglycerol synthase (n-C14:0) (EC 2.7.8.5), encoded by bin17.fa_assembly.RAST.CDS.549_mRNA and bin17.fa_assembly.RAST.CDS.549.
- 2 H+ + Glycerol-3-phosphate + Palmitoyl-ACP → ACP + 1-hexadecanoyl-sn-glycerol 3-phosphate in the cytosol. glycerol-3-phosphate acyltransferase (C16:0) (EC 2.3.1.15), encoded by bin17.fa_assembly.RAST.CDS.198 and bin17.fa_assembly.RAST.CDS.568_mRNA and bin17.fa_assembly.RAST.CDS.568 and bin17.fa_assembly.RAST.CDS.198_mRNA.
- H2O + 1-hexadec-9-enoyl-sn-glycerol 3-phosphate ⇌ 2 H+ + Glycerol-3-phosphate + hexadecenoate in the cytosol. Lysophospholipase L1 (2-acylglycerophosphotidate, n-C16:1) (periplasm) (EC 3.1.1.5), encoded by bin17.fa_assembly.RAST.CDS.1692 and bin17.fa_assembly.RAST.CDS.2215.
- H2O + 1-tetradecanoyl-sn-glycerol 3-phosphate ⇌ H+ + Glycerol-3-phosphate + Myristic acid in the cytosol. Lysophospholipase L1 (2-acylglycerophosphotidate, n-C14:0) (periplasm) (EC 3.1.1.5), encoded by bin17.fa_assembly.RAST.CDS.1692 and bin17.fa_assembly.RAST.CDS.2215.
- Glycerol-3-phosphate + CDP-1,2-didodecanoylglycerol ⇌ CMP + Phosphatidylglycerophosphate didodecanoyl in the cytosol. Phosphatidylglycerol synthase (n-C12:0) (EC 2.7.8.5), encoded by bin17.fa_assembly.RAST.CDS.549_mRNA and bin17.fa_assembly.RAST.CDS.549.
- Glycerol-3-phosphate + CDP-1,2-dihexadec-9-enoylglycerol ⇌ CMP + Phosphatidylglycerophosphate dihexadec-9-enoyl in the cytosol. Phosphatidylglycerol synthase (n-C16:1) (EC 2.7.8.5), encoded by bin17.fa_assembly.RAST.CDS.549_mRNA and bin17.fa_assembly.RAST.CDS.549.
- H2O + 2-Acyl-sn-glycero-3-phosphoethanolamine tetradecanoyl ⇌ H+ + Glycerophosphoethanolamine + Myristic acid in the cytosol. Lysophospholipase L2 (2-acylglycerophosphoethanolamine, n-C14:0) (EC 3.1.1.5), encoded by bin17.fa_assembly.RAST.CDS.1692 and bin17.fa_assembly.RAST.CDS.2215.
- H2O + 2-Acyl-sn-glycero-3-phosphoethanolamine octadec-11-enoyl ⇌ H+ + Glycerophosphoethanolamine + octadecenoate in the cytosol. Lysophospholipase L2 (2-acylglycerophosphoethanolamine, n-C18:1) (EC 3.1.1.5), encoded by bin17.fa_assembly.RAST.CDS.1692 and bin17.fa_assembly.RAST.CDS.2215.
- H2O + 2-Acyl-sn-glycero-3-phosphoethanolamine (n-C18:0) ⇌ H+ + Glycerophosphoethanolamine + ocdca in the cytosol. Lysophospholipase L2 (2-acylglycerophosphoethanolamine, n-C18:0) (EC 3.1.1.5), encoded by bin17.fa_assembly.RAST.CDS.1692 and bin17.fa_assembly.RAST.CDS.2215.
- H2O + 1-Acyl-sn-glycero-3-phosphoethanolamine tetradecanoyl ⇌ H+ + Glycerophosphoethanolamine + Myristic acid in the cytosol. Lysophospholipase L1 (2-acylglycerophosphoethanolamine, n-C14:0) (periplasm) (EC 3.1.1.5), encoded by bin17.fa_assembly.RAST.CDS.1692 and bin17.fa_assembly.RAST.CDS.2215.
- H2O + 1-Acyl-sn-glycero-3-phosphoethanolamine dodecanoyl ⇌ H+ + Glycerophosphoethanolamine + ddca in the cytosol. Lysophospholipase L1 (2-acylglycerophosphoethanolamine, n-C12:0) (periplasm) (EC 3.1.1.5), encoded by bin17.fa_assembly.RAST.CDS.1692 and bin17.fa_assembly.RAST.CDS.2215.
- H2O + 1-Acyl-sn-glycero-3-phosphoethanolamine hexadecanoyl ⇌ H+ + Palmitate + Glycerophosphoethanolamine in the cytosol. Lysophospholipase L1 (2-acylglycerophosphoethanolamine, n-C16:0) (periplasm) (EC 3.1.1.5), encoded by bin17.fa_assembly.RAST.CDS.1692 and bin17.fa_assembly.RAST.CDS.2215.
- H2O + 1-Acyl-sn-glycero-3-phosphoglycerol hexadecanoyl ⇌ H+ + Palmitate + Glycerophosphoglycerol in the cytosol. Lysophospholipase L1 (2-acylglycerophosphoglycerol, n-C16:0) (periplasm) (EC 3.1.1.5), encoded by bin17.fa_assembly.RAST.CDS.1692 and bin17.fa_assembly.RAST.CDS.2215.
- H2O + 2-Acyl-sn-glycero-3-phosphoglycerol hexadecanoyl ⇌ H+ + Palmitate + Glycerophosphoglycerol in the cytosol. Lysophospholipase L2 (2-acylglycerophosphoglycerol, n-C16:0) (EC 3.1.1.5), encoded by bin17.fa_assembly.RAST.CDS.1692 and bin17.fa_assembly.RAST.CDS.2215.
- H2O + 1-Acyl-sn-glycero-3-phosphoglycerol hexadec-9-enoyl ⇌ H+ + Glycerophosphoglycerol + hexadecenoate in the cytosol. Lysophospholipase L1 (2-acylglycerophosphoglycerol, n-C16:1) (periplasm) (EC 3.1.1.5), encoded by bin17.fa_assembly.RAST.CDS.1692 and bin17.fa_assembly.RAST.CDS.2215.
- H2O + 2-Acyl-sn-glycero-3-phosphoglycerol dodecanoyl ⇌ H+ + ddca + Glycerophosphoglycerol in the cytosol. Lysophospholipase L2 (2-acylglycerophosphoglycerol, n-C12:0) (EC 3.1.1.5), encoded by bin17.fa_assembly.RAST.CDS.1692 and bin17.fa_assembly.RAST.CDS.2215.
- H2O + 1-Acyl-sn-glycero-3-phosphoglycerol dodecanoyl ⇌ H+ + ddca + Glycerophosphoglycerol in the cytosol. Lysophospholipase L1 (2-acylglycerophosphoglycerol, n-C12:0) (periplasm) (EC 3.1.1.5), encoded by bin17.fa_assembly.RAST.CDS.1692 and bin17.fa_assembly.RAST.CDS.2215.
- H2O + 1-Acyl-sn-glycero-3-phosphoglycerol octadecanoyl ⇌ H+ + ocdca + Glycerophosphoglycerol in the cytosol. Lysophospholipase L1 (2-acylglycerophosphoglycerol, n-C18:0) (periplasm) (EC 3.1.1.5), encoded by bin17.fa_assembly.RAST.CDS.1692 and bin17.fa_assembly.RAST.CDS.2215.
- H2O + 2-Acyl-sn-glycero-3-phosphoglycerol octadecanoyl ⇌ H+ + ocdca + Glycerophosphoglycerol in the cytosol. Lysophospholipase L2 (2-acylglycerophosphoglycerol, n-C18:0) (EC 3.1.1.5), encoded by bin17.fa_assembly.RAST.CDS.1692 and bin17.fa_assembly.RAST.CDS.2215.
- 2 H+ + ocdca + 1-octadecanoyl-sn-glycerol 3-phosphate → H2O + 1,2-dioctadecanoyl-sn-glycerol 3-phosphate in the cytosol. Phospholipase A2 (phosphatidate, n-C18:0) (periplasm) (EC 3.1.1.4), no gene assigned.
- CTP + 1,2-dioctadecanoyl-sn-glycerol 3-phosphate → PPi + H+ + CDP-1,2-dioctadecanoylglycerol in the cytosol. CDP-diacylglycerol synthetase (n-C18:0) (EC 2.7.7.41), encoded by bin17.fa_assembly.RAST.CDS.525 and bin17.fa_assembly.RAST.CDS.525_mRNA.
- L-Serine + CDP-1,2-dioctadecanoylglycerol → CMP + 2 H+ + phosphatidylserine dioctadecanoyl in the cytosol. Phosphatidylserine syntase (n-C18:0) (EC 2.7.8.8), no gene assigned.
- phosphatidylserine dioctadecanoyl + 2 H+ → CO2 + phosphatidylethanolamine dioctadecanoyl in the cytosol. Phosphatidylserine decarboxylase (n-C18:0) (EC 4.1.1.65), no gene assigned.
- H2O + 1-Acyl-sn-glycero-3-phosphoglycerol tetradec-7-enoyl ⇌ H+ + Glycerophosphoglycerol + tetradecenoate in the cytosol. Lysophospholipase L1 (2-acylglycerophosphoglycerol, n-C14:1) (periplasm) (EC 3.1.1.5), encoded by bin17.fa_assembly.RAST.CDS.1692 and bin17.fa_assembly.RAST.CDS.2215.
- H2O + 2-Acyl-sn-glycero-3-phosphoglycerol tetradecanoyl ⇌ H+ + Glycerophosphoglycerol + Myristic acid in the cytosol. Lysophospholipase L2 (2-acylglycerophosphoglycerol, n-C14:0) (EC 3.1.1.5), encoded by bin17.fa_assembly.RAST.CDS.1692 and bin17.fa_assembly.RAST.CDS.2215.
- H2O + 2-Acyl-sn-glycero-3-phosphoglycerol octadec-11-enoyl ⇌ H+ + Glycerophosphoglycerol + octadecenoate in the cytosol. Lysophospholipase L2 (2-acylglycerophosphoglycerol, n-C18:1) (EC 3.1.1.5), encoded by bin17.fa_assembly.RAST.CDS.1692 and bin17.fa_assembly.RAST.CDS.2215.
- H2O + 1-Acyl-sn-glycero-3-phosphoglycerol tetradecanoyl ⇌ H+ + Glycerophosphoglycerol + Myristic acid in the cytosol. Lysophospholipase L1 (2-acylglycerophosphoglycerol, n-C14:0) (periplasm) (EC 3.1.1.5), encoded by bin17.fa_assembly.RAST.CDS.1692 and bin17.fa_assembly.RAST.CDS.2215.
- H2O + 1-Acyl-sn-glycero-3-phosphoglycerol octadec-11-enoyl ⇌ H+ + Glycerophosphoglycerol + octadecenoate in the cytosol. Lysophospholipase L1 (2-acylglycerophosphoglycerol, n-C18:1) (periplasm) (EC 3.1.1.5), encoded by bin17.fa_assembly.RAST.CDS.1692 and bin17.fa_assembly.RAST.CDS.2215.
- H2O + 2-Acyl-sn-glycero-3-phosphoglycerol hexadec-9-enoyl ⇌ H+ + Glycerophosphoglycerol + hexadecenoate in the cytosol. Lysophospholipase L2 (2-acylglycerophosphoglycerol, n-C16:1) (EC 3.1.1.5), encoded by bin17.fa_assembly.RAST.CDS.1692 and bin17.fa_assembly.RAST.CDS.2215.
- H2O + 2-Acyl-sn-glycero-3-phosphoethanolamine hexadec-9-enoyl ⇌ H+ + Glycerophosphoethanolamine + hexadecenoate in the cytosol. Lysophospholipase L2 (2-acylglycerophosphoethanolamine, n-C16:1) (EC 3.1.1.5), encoded by bin17.fa_assembly.RAST.CDS.1692 and bin17.fa_assembly.RAST.CDS.2215.
- H2O + 1-Acyl-sn-glycero-3-phosphoethanolamine tetradec-7-enoyl ⇌ H+ + Glycerophosphoethanolamine + tetradecenoate in the cytosol. Lysophospholipase L1 (2-acylglycerophosphoethanolamine, n-C14:1) (periplasm) (EC 3.1.1.5), encoded by bin17.fa_assembly.RAST.CDS.1692 and bin17.fa_assembly.RAST.CDS.2215.
- H+ + Myristoyl-ACP + 1-tetradecanoyl-sn-glycerol 3-phosphate → ACP + 1,2-ditetradecanoyl-sn-glycerol 3-phosphate in the cytosol. 1-tetradecanoyl-sn-glycerol 3-phosphate O-acyltransferase (n-C14:0) (EC 2.3.1.51), encoded by bin17.fa_assembly.RAST.CDS.1140 and bin17.fa_assembly.RAST.CDS.1140_mRNA.
- CTP + 1,2-ditetradecanoyl-sn-glycerol 3-phosphate → PPi + H+ + CDP-1,2-ditetradecanoylglycerol in the cytosol. CDP-diacylglycerol synthetase (n-C14:0) (EC 2.7.7.41), encoded by bin17.fa_assembly.RAST.CDS.525 and bin17.fa_assembly.RAST.CDS.525_mRNA.
- CTP + 1,2-ditetradec-7-enoyl-sn-glycerol 3-phosphate → PPi + H+ + CDP-1,2-ditetradec-7-enoylglycerol in the cytosol. CDP-diacylglycerol synthetase (n-C14:1) (EC 2.7.7.41), encoded by bin17.fa_assembly.RAST.CDS.525 and bin17.fa_assembly.RAST.CDS.525_mRNA.
- CTP + 1,2-didodecanoyl-sn-glycerol 3-phosphate → PPi + H+ + CDP-1,2-didodecanoylglycerol in the cytosol. CDP-diacylglycerol synthetase (n-C12:0) (EC 2.7.7.41), encoded by bin17.fa_assembly.RAST.CDS.525 and bin17.fa_assembly.RAST.CDS.525_mRNA.
- CTP + 1,2-dihexadec-9-enoyl-sn-glycerol 3-phosphate → PPi + H+ + CDP-1,2-dihexadec-9-enoylglycerol in the cytosol. CDP-diacylglycerol synthetase (n-C16:1) (EC 2.7.7.41), encoded by bin17.fa_assembly.RAST.CDS.525 and bin17.fa_assembly.RAST.CDS.525_mRNA.
- H2O + 2-Acyl-sn-glycero-3-phosphoglycerol tetradec-7-enoyl → H+ + Glycerophosphoglycerol + tetradecenoate in the cytosol. Lysophospholipase L2 (2-acylglycerophosphoglycerol, n-C14:1) (EC 3.1.1.5), encoded by bin17.fa_assembly.RAST.CDS.1692 and bin17.fa_assembly.RAST.CDS.2215.
- H+ + Octadecenoyl-ACP + 1-octadec-11-enoyl-sn-glycerol 3-phosphate → ACP + 1,2-dioctadec-11-enoyl-sn-glycerol 3-phosphate in the cytosol. 1-octadec-7-enoyl-sn-glycerol 3-phosphate O-acyltransferase (n-C18:1) (EC 2.3.1.51), encoded by bin17.fa_assembly.RAST.CDS.1140 and bin17.fa_assembly.RAST.CDS.1140_mRNA.
- CTP + 1,2-dioctadec-11-enoyl-sn-glycerol 3-phosphate → PPi + H+ + CDP-1,2-dioctadec-11-enoylglycerol in the cytosol. CDP-diacylglycerol synthetase (n-C18:1) (EC 2.7.7.41), encoded by bin17.fa_assembly.RAST.CDS.525 and bin17.fa_assembly.RAST.CDS.525_mRNA.
- H2O + 2-Acyl-sn-glycero-3-phosphoethanolamine tetradec-7-enoyl → H+ + Glycerophosphoethanolamine + tetradecenoate in the cytosol. Lysophospholipase L2 (2-acylglycerophosphoethanolamine, n-C14:1) (EC 3.1.1.5), encoded by bin17.fa_assembly.RAST.CDS.1692 and bin17.fa_assembly.RAST.CDS.2215.
- CTP + 1,2-dihexadecanoyl-sn-glycerol 3-phosphate → PPi + H+ + CDP-1,2-dihexadecanoylglycerol in the cytosol. CDP-diacylglycerol synthetase (n-C16:0) (EC 2.7.7.41), encoded by bin17.fa_assembly.RAST.CDS.525 and bin17.fa_assembly.RAST.CDS.525_mRNA.
- H2O + H+ + L-2-Lysophosphatidylethanolamine → Glycerophosphoethanolamine + ocdca in the cytosol. Lysophospholipase L1 (2-acylglycerophosphoethanolamine, n-C18:0) (periplasm) (EC 3.1.1.5), encoded by bin17.fa_assembly.RAST.CDS.1692 and bin17.fa_assembly.RAST.CDS.2215.
- H2O + 2-tetradec-7-enoyl-sn-glycerol 3-phosphate → 2 H+ + Glycerol-3-phosphate + tetradecenoate in the cytosol. Lysophospholipase L2 (2-acylglycerophosphotidate, n-C14:1) (EC 3.1.1.5), encoded by bin17.fa_assembly.RAST.CDS.1692 and bin17.fa_assembly.RAST.CDS.2215.